glyoxylate cycle in Nostoc punctiforme
Subsystem of Nostoc-punctiforme (paromita98/RECONSTRUCTION-OF-GENOME-SCALE-METABOLIC-MODEL), a genome-scale metabolic model of Nostoc punctiforme. It holds 9 reactions and 3 genes.

1. (S)-malate:NAD+ oxidoreductase (rxn00248_c0), EC 1.1.1.37
   NAD + L-Malate <=> H+ + NADH + Oxaloacetate  (cytosol)
   Genes: NC_010628_1_4950646_4949783
   KEGG R00342; MetaNetX MNXR101439

2. acetyl-CoA:oxaloacetate C-acetyltransferase (thioester-hydrolysing) (rxn00256_c0), EC 2.3.3.3, 2.3.3.16, 2.3.3.1, 4.1.3.7
   H2O + Acetyl-CoA + Oxaloacetate => H+ + CoA + Citrate  (cytosol)
   Genes: NC_010628_1_6942510_6941401
   KEGG R00351; MetaNetX MNXR96920

3. citrate hydroxymutase (rxn00973_c0), EC 4.2.1.3, 4.2.1.4
   Citrate <=> Isocitrate  (cytosol)
   Genes: NC_010628_1_2352457_2355111
   KEGG R01324; MetaNetX MNXR95384

4. isocitrate hydro-lyase (cis-aconitate-forming) (rxn01388_c0), EC 4.2.1.3, 4.2.1.4
   Isocitrate <=> H2O + cis-Aconitate  (cytosol)
   Genes: NC_010628_1_2352457_2355111
   KEGG R01900; MetaNetX MNXR95387

5. citrate hydro-lyase (cis-aconitate-forming) (rxn00974_c0), EC 4.2.1.3, 4.2.1.4
   Citrate <=> H2O + cis-Aconitate  (cytosol)
   Genes: NC_010628_1_2352457_2355111
   KEGG R01325; MetaNetX MNXR95386

6. isocitrate hydro-lyase (cis-aconitate-forming) (rxn15280_c0), EC 4.2.1.3, 4.2.1.4
   D-threo-Isocitric acid <=> H2O + cis-Aconitate  (cytosol)
   Genes: NC_010628_1_2352457_2355111

7. isocitrate hydro-lyase (cis-aconitate-forming) (rxn15281_c0), EC 4.2.1.3, 4.2.1.4
   D-erythro-Isocitric acid <=> H2O + cis-Aconitate  (cytosol)
   Genes: NC_010628_1_2352457_2355111

8. citrate hydroxymutase (rxn15171_c0), EC 4.2.1.3, 4.2.1.4
   Citrate <=> D-threo-Isocitric acid  (cytosol)
   Genes: NC_010628_1_2352457_2355111

9. citrate hydroxymutase (rxn15172_c0), EC 4.2.1.3, 4.2.1.4
   Citrate <=> D-erythro-Isocitric acid  (cytosol)
   Genes: NC_010628_1_2352457_2355111